Cardiolipin Biosynthesis CL(12:0/i-16:0/18:2(9Z,11Z)/18:2(9Z,11Z)) (SMP0194193)

Organism: Homo sapiens
Category: Metabolite Pathway / Metabolic

Summary:
Cardiolipin (CL) is an important component of the inner mitochondrial membrane where it constitutes about 20% of the total lipid composition. It is essential for the optimal function of numerous enzymes that are involved in mitochondrial energy metabolism (Wikipedia). Cardiolipin biosynthesis occurs mainly in the mitochondria, but there also exists an alternative synthesis route for CDP-diacylglycerol that takes place in the endoplasmic reticulum. This second route may supplement this pathway. All membrane-localized enzymes are coloured dark green in the image. First, dihydroxyacetone phosphate (or glycerone phosphate) from glycolysis is used by the cytosolic enzyme glycerol-3-phosphate dehydrogenase [NAD(+)] to synthesize sn-glycerol 3-phosphate. Second, the mitochondrial outer membrane enzyme glycerol-3-phosphate acyltransferase esterifies an acyl-group to the sn-1 position of sn-glycerol 3-phosphate to form 1-acyl-sn-glycerol 3-phosphate (lysophosphatidic acid or LPA). Third, the enzyme 1-acyl-sn-glycerol-3-phosphate acyltransferase converts LPA into phosphatidic acid (PA or 1,2-diacyl-sn-glycerol 3-phosphate) by esterifying an acyl-group to the sn-2 position of the glycerol backbone. PA is then transferred to the inner mitochondrial membrane to continue cardiolipin synthesis. Fourth, magnesium-dependent phosphatidate cytidylyltransferase catalyzes the conversion of PA into CDP-diacylglycerol. Fifth, CDP-diacylglycerol--glycerol-3-phosphate 3-phosphatidyltransferase synthesizes phosphatidylglycerophosphate (PGP). Sixth, phosphatidylglycerophosphatase and protein-tyrosine phosphatase dephosphorylates PGP to form phosphatidylglycerol (PG). Last, cardiolipin synthase catalyzes the synthesis of cardiolipin by transferring a phosphatidyl group from a second CDP-diacylglycerol to PG. It requires a divalent metal cation cofactor.

Reactions among these elements:
1. Dihydroxyacetone phosphate + NADH => Glycerol 3-phosphate + NAD; catalysed by Glycerol-3-phosphate dehydrogenase [NAD(+)], cytoplasmic (GPD1)
2. Lauroyl-CoA + Glycerol 3-phosphate => Coenzyme A + LysoPA(12:0/0:0); catalysed by Glycerol-3-phosphate acyltransferase (GPAM), glycerol-3-phosphate acyltransferase

Proteins:
Glycerol-3-phosphate dehydrogenase [NAD(+)], cytoplasmic (GPD1, P21695); 1-Acyl-sn-glycerol-3-phosphate acyltransferase epsilon (AGPAT5, Q9NUQ2); Phosphatidate cytidylyltransferase 2 (CDS2, O95674); CDP-diacylglycerol--glycerol-3-phosphate 3-phosphatidyltransferase, mitochondrial (PGS1, Q32NB8); Phosphatidylglycerophosphatase and protein-tyrosine phosphatase 1 (PTPMT1, Q8WUK0); Cardiolipin synthase (CRLS1, Q9UJA2); Glycerol-3-phosphate acyltransferase

Genes in the diagram:
GPAM

Metabolites:
CDP-DG(18:2(9Z,11Z)/18:2(9Z,11Z)); Coenzyme A; Cytidine monophosphate; Cytidine triphosphate; Dihydroxyacetone phosphate; Glycerol 3-phosphate; Hydrogen Ion; Isohexadecanoyl-CoA; Lauroyl-CoA; LysoPA(12:0/0:0); NAD; NADH; PG(16:0/16:0); Phosphate; Pyrophosphate; Water

References:
PMID 16678169, PMID 21173190, PMID 22409430, PMID 18238778, PMID 16460752, PMID 24549054, PMID 7772607, PMID 14702039, PMID 17974005